One subsystem of E. coli iJR904 (bioasp/meneco-pp), a genome-scale metabolic model of an organism or community that the file does not name: 33 reactions.
The model file names no subsystems; reactions are grouped by the subsystem or pathway that their identifiers have in BiGG, VMH, KEGG or MetaCyc, so a group may be only a fragment of its pathway.

reaction | equation | compartment | EC | gene rule | PMID
D-alanine-D-alanine dipeptidase | D-Alanyl-D-alanine + H2O -> 2 ala-D | cytosol | 3.4.13.22 | - | -
Murein D,D-endopeptidase (murein3px4p) (periplasm) | H2O + Two disacharide linked murein units, tripeptide crosslinked tetrapeptide (A2pm->D-ala) (middle of chain) -> Two linked disacharide tetrapeptide and tripeptide murein units (uncrosslinked, middle of chain) | periplasm | - | - | -
Murein lytic transglycosylase (murein4p3p) (periplasm) | Two linked disacharide tetrapeptide and tripeptide murein units (uncrosslinked, middle of chain) -> N-Acetyl-D-glucosamine(anhydrous)N-Acetylmuramyl-tetrapeptide + N-Acetyl-D-glucosamine(anhydrous)N-Acetylmuramyl-tripeptide | periplasm | - | - | -
GlcNAc-anhMurNAc tripeptide transport in via proton symport (periplasm) | N-Acetyl-D-glucosamine(anhydrous)N-Acetylmuramyl-tripeptide [periplasm] + H+ [periplasm] -> N-Acetyl-D-glucosamine(anhydrous)N-Acetylmuramyl-tripeptide [cytosol] + H+ [cytosol] | several | - | - | -
N-Acetyl-D-glucosamine(anhydrous)N-Acetylmuramyl-tripeptide amidase | N-Acetyl-D-glucosamine(anhydrous)N-Acetylmuramyl-tripeptide + H2O -> L-alanine-D-glutamate-meso-2,6-diaminoheptanedioate + N-Acetyl-D-glucosamine(anhydrous)N-Acetylmuramic acid | cytosol | - | - | -
L-alanyl-gamma-D-glutamyl-meso-diaminopimelate hydrolase | L-alanine-D-glutamate-meso-2,6-diaminoheptanedioate + H2O -> L-alanine-D-glutamate + Meso-2,6-Diaminoheptanedioate | cytosol | - | - | -
L-alanyl-gamma-glutamate epimerase | L-alanine-D-glutamate <-> L-alanine-L-glutamate | cytosol | 5.1.1.20 | - | -
L-alanyl-gamma-L-glutamate peptidase | L-alanine-L-glutamate + H2O -> glu-L + ala-L | cytosol | 3.4.13.18 | - | -
UDP-N-acetylmuramate:L-alanyl-gamma-D-glutamyl-meso-diaminopimelate ligase | L-alanine-D-glutamate-meso-2,6-diaminoheptanedioate + ATP C10H12N5O13P3 + UDP-N-acetylmuramate -> ADP C10H12N5O10P2 + H+ + UDP-N-acetylmuramoyl-L-alanyl-D-gamma-glutamyl-meso-2,6-diaminopimelate + Phosphate | cytosol | - | - | -
N-Acetyl-D-glucosamine(anhydrous)N-Acetylmuramyl beta -1,4-N-acetylglucosaminidase | N-Acetyl-D-glucosamine(anhydrous)N-Acetylmuramic acid + H2O -> N-Acetyl-D-glucosamine + 1,6-anhydrous-N-Acetylmuramate | cytosol | - | - | -
1,6-anhydrous-N-Acetylmuramate kinase | 1,6-anhydrous-N-Acetylmuramate + ATP C10H12N5O13P3 + H2O -> ADP C10H12N5O10P2 + H+ + N-acetylmuramate 6-phosphate | cytosol | - | - | -
N-Acetyl-D-glucosamine(anhydrous)N-Acetylmuramyl-tetrapeptide amidase (periplasm) | N-Acetyl-D-glucosamine(anhydrous)N-Acetylmuramyl-tetrapeptide + H2O -> L-alanine-D-glutamate-meso-2,6-diaminoheptanedioate-D-alanine + N-Acetyl-D-glucosamine(anhydrous)N-Acetylmuramic acid | periplasm | - | - | -
Tetrapeptide L,D-carboxypeptidase (periplasm) | L-alanine-D-glutamate-meso-2,6-diaminoheptanedioate-D-alanine + H2O -> L-alanine-D-glutamate-meso-2,6-diaminoheptanedioate + ala-D | periplasm | - | - | -
Tripeptide (LalaDgluMdap) transport via ABC system (periplasm) | L-alanine-D-glutamate-meso-2,6-diaminoheptanedioate [periplasm] + ATP C10H12N5O13P3 [cytosol] + H2O [cytosol] -> ADP C10H12N5O10P2 [cytosol] + H+ [cytosol] + L-alanine-D-glutamate-meso-2,6-diaminoheptanedioate [cytosol] + Phosphate [cytosol] | several | - | - | -
Tetrapeptide (LalaDgluMdapDala) transport via ABC system (periplasm) | L-alanine-D-glutamate-meso-2,6-diaminoheptanedioate-D-alanine [periplasm] + ATP C10H12N5O13P3 [cytosol] + H2O [cytosol] -> ADP C10H12N5O10P2 [cytosol] + L-alanine-D-glutamate-meso-2,6-diaminoheptanedioate-D-alanine [cytosol] + H+ [cytosol] + Phosphate [cytosol] | several | - | - | -
Tetrapeptide L,D-carboxypeptidase | L-alanine-D-glutamate-meso-2,6-diaminoheptanedioate-D-alanine + H2O -> L-alanine-D-glutamate-meso-2,6-diaminoheptanedioate + ala-D | cytosol | - | - | -
UDP-N-acetylmuramate:L-alanyl-gamma-D-glutamyl-meso-diaminopimelate-D-alanine ligase | L-alanine-D-glutamate-meso-2,6-diaminoheptanedioate-D-alanine + ATP C10H12N5O13P3 + UDP-N-acetylmuramate -> ADP C10H12N5O10P2 + H+ + Phosphate + UDP-N-acetylmuramoyl-L-alanyl-D-gamma-glutamyl-meso-2,6-diaminopimelate-D-alanine | cytosol | - | - | -
UDP-N-acetylmuramoyl-L-alanyl-D-gamma-glutamyl-meso-2,6-diaminopimelate-D-alanine L,D-carboxypeptidase | H2O + UDP-N-acetylmuramoyl-L-alanyl-D-gamma-glutamyl-meso-2,6-diaminopimelate-D-alanine -> UDP-N-acetylmuramoyl-L-alanyl-D-gamma-glutamyl-meso-2,6-diaminopimelate + ala-D | cytosol | - | - | -
GlcNAc-anhMurNAc transport in via proton symport (periplasm) | N-Acetyl-D-glucosamine(anhydrous)N-Acetylmuramic acid [periplasm] + H+ [periplasm] -> H+ [cytosol] + N-Acetyl-D-glucosamine(anhydrous)N-Acetylmuramic acid [cytosol] | several | - | - | -
N-Acetyl-D-glucosamine(anhydrous)N-Acetylmuramyl-tetrapeptide L,D-carboxypeptidase (periplasmic) | N-Acetyl-D-glucosamine(anhydrous)N-Acetylmuramyl-tetrapeptide + H2O -> N-Acetyl-D-glucosamine(anhydrous)N-Acetylmuramyl-tripeptide + ala-D | periplasm | - | - | -
GlcNAc-anhMurNAc tetrapeptide transport in via proton symport (periplasm) | N-Acetyl-D-glucosamine(anhydrous)N-Acetylmuramyl-tetrapeptide [periplasm] + H+ [periplasm] -> H+ [cytosol] + N-Acetyl-D-glucosamine(anhydrous)N-Acetylmuramyl-tetrapeptide [cytosol] | several | - | - | -
N-Acetyl-D-glucosamine(anhydrous)N-Acetylmuramyl-tetrapeptide L,D-carboxypeptidase | N-Acetyl-D-glucosamine(anhydrous)N-Acetylmuramyl-tetrapeptide + H2O -> N-Acetyl-D-glucosamine(anhydrous)N-Acetylmuramyl-tripeptide + ala-D | cytosol | - | - | -
N-Acetyl-D-glucosamine(anhydrous)N-Acetylmuramyl-tetrapeptide beta -1,4-N-acetylglucosaminidase | N-Acetyl-D-glucosamine(anhydrous)N-Acetylmuramyl-tetrapeptide + H2O -> N-Acetyl-D-glucosamine + 1,6-anhydrous-N-Acetylmuramyl-tetrapeptide | cytosol | - | - | -
Anhydrous-N-Acetylmuramyl-tetrapeptide amidase | 1,6-anhydrous-N-Acetylmuramyl-tetrapeptide + H2O -> L-alanine-D-glutamate-meso-2,6-diaminoheptanedioate-D-alanine + 1,6-anhydrous-N-Acetylmuramate | cytosol | - | - | -
Anhydrous-N-Acetylmuramyl-tetrapeptide L,D-carboxypeptidase | 1,6-anhydrous-N-Acetylmuramyl-tetrapeptide + H2O -> 1,6-anhydrous-N-Acetylmuramyl-tripeptide + ala-D | cytosol | - | - | -
Anhydrous-N-Acetylmuramyl-tripeptide amidase | 1,6-anhydrous-N-Acetylmuramyl-tripeptide + H2O -> L-alanine-D-glutamate-meso-2,6-diaminoheptanedioate + 1,6-anhydrous-N-Acetylmuramate | cytosol | - | - | -
Murein D,D-endopeptidase (murein5px4p) (periplasm) | H2O + Two disacharide linked murein units, pentapeptide crosslinked tetrapeptide (A2pm->D-ala) (middle of chain) -> Two linked disacharide pentapeptide and tetrapeptide murein units (uncrosslinked, middle of chain) | periplasm | - | - | -
Murein D,D-endopeptidase (murein4px4px4p) (periplasm) | H2O + Three disacharide linked murein units (tetrapeptide crosslinked tetrapeptide (A2pm->D-ala) & tetrapeptide corsslinked tetrapeptide (A2pm->D-ala)) (middle of chain) -> Three disacharide linked murein units (tetrapeptide crosslinked tetrapeptide (A2pm->D-ala), one uncrosslinked tetrapaptide) (middle of chain) | periplasm | - | - | -
Murein lytic transglycosylase (murein4px4p4p) (periplasm) | Three disacharide linked murein units (tetrapeptide crosslinked tetrapeptide (A2pm->D-ala), one uncrosslinked tetrapaptide) (middle of chain) -> N-Acetyl-D-glucosamine(anhydrous)N-Acetylmuramyl-tetrapeptide + Two disacharide linked murein units, tetrapeptide corsslinked tetrapeptide (A2pm->D-ala) (middle of chain) | periplasm | - | - | -
Murein D,D-endopeptidase (murein4px4p) (periplasm) | H2O + Two disacharide linked murein units, tetrapeptide corsslinked tetrapeptide (A2pm->D-ala) (middle of chain) -> Two linked disacharide tetrapeptide murein units (uncrosslinked, middle of chain) | periplasm | - | - | -
Murein lytic transglycosylase (murein4p4p) (periplasm) | Two linked disacharide tetrapeptide murein units (uncrosslinked, middle of chain) -> 2 N-Acetyl-D-glucosamine(anhydrous)N-Acetylmuramyl-tetrapeptide | periplasm | - | - | -
Murein L,D-endopeptidase (murein5px3p) (periplasm) | H2O + Two disacharide linked murein units, pentapeptide corsslinked tripeptide (A2pm->A2pm) (middle of chain) -> Two linked disacharide pentapeptide and tripeptide murein units (uncrosslinked, middle of chain) | periplasm | - | - | -
Murein lytic transglycosylase (murein3p3p) (periplasm) | Two linked disacharide tripeptide murein units (uncrosslinked, middle of chain) -> 2 N-Acetyl-D-glucosamine(anhydrous)N-Acetylmuramyl-tripeptide | periplasm | - | - | -

Subsystem: Murein Recycling